5-aminoimidazole ribonucleotide biosynthesis I in Akkermansia muciniphila
Subsystem of Generated by homology with MetaCyc database (JunGeng/Microbiota-D3), a genome-scale metabolic model of Akkermansia muciniphila. It holds 3 reactions and 3 genes.

reaction | equation | compartment | EC | gene rule | PMID
GLYRIBONUCSYN-RXN: phosphoribosylaminemdashglycine ligase;phosphoribosylglycinamidine synthetase;phosphoribosylglycinamide ligase | 5-phospho-beta-D-ribosylamine + ATP + glycine => N1-(5-phospho-beta-D-ribosyl)glycinamide + ADP + H+ + phosphate | system | 6.3.4.13 | purM [WP_012419510.1] or WP_012420890.1 | -
GART-RXN: phosphoribosylglycinamide formyltransferase | N1-(5-phospho-beta-D-ribosyl)glycinamide + FORMYL-THF-GLU-N <=> N2-formyl-N1-(5-phospho-beta-D-ribosyl)glycinamide + H+ + H4PteGlun | system | 2.1.2.2 | purM [WP_012419510.1] or WP_012420321.1 | -
AIRS-RXN: phosphoribosylformylglycinamidine cyclo-ligase;phosphoribosylformylglycinamide cyclo-ligase;phosphoribosylaminoimidazole synthetase | 2-(formamido)-N1-(5-phospho-beta-D-ribosyl)acetamidine + ATP => 5-amino-1-(5-phospho-beta-D-ribosyl)imidazole + ADP + H+ + phosphate | system | 6.3.3.1 | purM [WP_012419510.1] | -